Cardiolipin Biosynthesis CL(10:0/a-13:0/i-20:0/25:0) (SMP0179570, PW181262)

Organism: Homo sapiens
Category: Metabolite Pathway / Metabolic

Summary
Cardiolipin (CL) is an important component of the inner mitochondrial membrane where it constitutes about 20% of the total lipid composition. It is essential for the optimal function of numerous enzymes that are involved in mitochondrial energy metabolism (Wikipedia). Cardiolipin biosynthesis occurs mainly in the mitochondria, but there also exists an alternative synthesis route for CDP-diacylglycerol that takes place in the endoplasmic reticulum. This second route may supplement this pathway. All membrane-localized enzymes are coloured dark green in the image. First, dihydroxyacetone phosphate (or glycerone phosphate) from glycolysis is used by the cytosolic enzyme glycerol-3-phosphate dehydrogenase [NAD(+)] to synthesize sn-glycerol 3-phosphate. Second, the mitochondrial outer membrane enzyme glycerol-3-phosphate acyltransferase esterifies an acyl-group to the sn-1 position of sn-glycerol 3-phosphate to form 1-acyl-sn-glycerol 3-phosphate (lysophosphatidic acid or LPA). Third, the enzyme 1-acyl-sn-glycerol-3-phosphate acyltransferase converts LPA into phosphatidic acid (PA or 1,2-diacyl-sn-glycerol 3-phosphate) by esterifying an acyl-group to the sn-2 position of the glycerol backbone. PA is then transferred to the inner mitochondrial membrane to continue cardiolipin synthesis. Fourth, magnesium-dependent phosphatidate cytidylyltransferase catalyzes the conversion of PA into CDP-diacylglycerol. Fifth, CDP-diacylglycerol--glycerol-3-phosphate 3-phosphatidyltransferase synthesizes phosphatidylglycerophosphate (PGP). Sixth, phosphatidylglycerophosphatase and protein-tyrosine phosphatase dephosphorylates PGP to form phosphatidylglycerol (PG). Last, cardiolipin synthase catalyzes the synthesis of cardiolipin by transferring a phosphatidyl group from a second CDP-diacylglycerol to PG. It requires a divalent metal cation cofactor.

References
PMID 16678169, PMID 21173190, PMID 22409430, PMID 16460752, PMID 24549054, PMID 7772607, PMID 14702039, PMID 17974005